One subsystem of m9-EX_glyc_e:5.0-deletion_Ar2Context_Model (extrevaro/e-merlin), a genome-scale metabolic model of Escherichia coli str. K-12 substr. MG1655: 113 reactions and 133 genes.
The model file names no subsystems; reactions are grouped by the subsystem or pathway that their identifiers have in BiGG, VMH, KEGG or MetaCyc, so a group may be only a fragment of its pathway.

reaction | equation | compartment | EC | gene rule | PMID
1,4-alpha-D-glucan transport via ABC system (periplasm) | ATP C10H12N5O13P3 [cytosol] + H2O [cytosol] + 1,4-alpha-D-glucan [periplasm] => 1,4-alpha-D-glucan [cytosol] + ADP C10H12N5O10P2 [cytosol] + H+ [cytosol] + Phosphate [cytosol] | several | - | malG [b4032] and malF [b4033] and malE [b4034] and malK [b4035] | -
5-Methylthio-D-ribose transport via proton symport (periplasm) | 5-Methylthio-D-ribose [cytosol] + H+ [cytosol] => 5-Methylthio-D-ribose [periplasm] + H+ [periplasm] | several | - | - | -
N-acetylneuraminate proton symport (periplasm) | N-Acetylneuraminate [periplasm] + H+ [periplasm] => N-Acetylneuraminate [cytosol] + H+ [cytosol] | several | - | nanT [b3224] | -
O-Acetyl-L-serine export via facilitated transport | O-Acetyl-L-serine [cytosol] => O-Acetyl-L-serine [periplasm] | several | - | eamA [b1533] or eamB [b2578] | -
Acetate reversible transport via proton symport (periplasm) | Acetate [periplasm] + H+ [periplasm] <=> Acetate [cytosol] + H+ [cytosol] | several | - | - | -
Na+/Acetate symport (periplasm) | Acetate [periplasm] + Sodium [periplasm] => Acetate [cytosol] + Sodium [cytosol] | several | - | actP [b4067] | -
D-alanyl-D-alanine (DalaDala) transport via ABC system (periplasm) | ATP C10H12N5O13P3 [cytosol] + H2O [cytosol] + D-Alanyl-D-alanine [periplasm] => ADP C10H12N5O10P2 [cytosol] + D-Alanyl-D-alanine [cytosol] + H+ [cytosol] + Phosphate [cytosol] | several | - | (ddpF [b1483] and ddpD [b1484] and ddpC [b1485] and ddpB [b1486] and ddpA [b1487]) or (dppF [b3540] and dppD [b3541] and dppC [b3542] and dppB [b3543] and dppA [b3544]) | -
Adenosine transport in via proton symport (periplasm) | Adenosine [periplasm] + H+ [periplasm] <=> Adenosine [cytosol] + H+ [cytosol] | several | - | xapB [b2406] | -
L-alanine transport in via sodium symport (periplasm) | L-Alanine [periplasm] + Sodium [periplasm] => L-Alanine [cytosol] + Sodium [cytosol] | several | - | yaaJ [b0007] | -
Allantoin transport in via proton symport (periplasm) | Allantoin [periplasm] + H+ [periplasm] <=> Allantoin [cytosol] + H+ [cytosol] | several | - | allW [b0511] | -
D-allose transport via ABC system (periplasm) | ATP C10H12N5O13P3 [cytosol] + H2O [cytosol] + D-Allose [periplasm] => ADP C10H12N5O10P2 [cytosol] + D-Allose [cytosol] + H+ [cytosol] + Phosphate [cytosol] | several | - | alsC [b4086] and alsA [b4087] and alsB [b4088] | -
L-asparate transport via proton symport (3 H) (periplasm) | L-Aspartate [periplasm] + 3 H+ [periplasm] => L-Aspartate [cytosol] + 3 H+ [cytosol] | several | - | dcuB [b4123] or dcuA [b4138] | -
Cob(1)alamin transport via ABC system (periplasm) | ATP C10H12N5O13P3 [cytosol] + H2O [cytosol] + Cob(I)alamin [periplasm] => ADP C10H12N5O10P2 [cytosol] + Cob(I)alamin [cytosol] + H+ [cytosol] + Phosphate [cytosol] | several | 3.6.3.33 | btuF [b0158] and btuD [b1709] and btuC [b1711] | -
L-Cysteinylglycine (Cys-Gly) transport via ABC system (periplasm) | ATP C10H12N5O13P3 [cytosol] + H2O [cytosol] + Cys Gly C5H10N2O3S [periplasm] => ADP C10H12N5O10P2 [cytosol] + Cys Gly C5H10N2O3S [cytosol] + H+ [cytosol] + Phosphate [cytosol] | several | - | dppF [b3540] and dppD [b3541] and dppC [b3542] and dppB [b3543] and dppA [b3544] | -
Choline transport via proton symport (periplasm) | Choline C5H14NO [periplasm] + H+ [periplasm] => Choline C5H14NO [cytosol] + H+ [cytosol] | several | - | betT [b0314] or yeaV [b1801] | -
CO2 transporter via diffusion (periplasm) | CO2 [periplasm] <=> CO2 [cytosol] | several | - | none (spontaneous) | -
Cyanate transport via proton symport (periplasm) | Cyanate [periplasm] + H+ [periplasm] => Cyanate [cytosol] + H+ [cytosol] | several | - | cynX [b0341] | -
L-cysteine export via facilitated transport | L-Cysteine [cytosol] => L-Cysteine [periplasm] | several | - | eamA [b1533] or eamB [b2578] | -
Cytidine transport in via proton symport (periplasm) | Cytidine [periplasm] + H+ [periplasm] <=> Cytidine [cytosol] + H+ [cytosol] | several | - | xapB [b2406] | -
D-lactate transport via proton symport (periplasm) | H+ [periplasm] + D-Lactate [periplasm] <=> H+ [cytosol] + D-Lactate [cytosol] | several | - | glcA [b2975] or lldP [b3603] | -
D-alanine transport in via proton symport (periplasm) | D-Alanine [periplasm] + H+ [periplasm] => D-Alanine [cytosol] + H+ [cytosol] | several | - | cycA [b4208] | -
L-arabinose transport via ABC system (periplasm) | ATP C10H12N5O13P3 [cytosol] + H2O [cytosol] + L-Arabinose [periplasm] => ADP C10H12N5O10P2 [cytosol] + L-Arabinose [cytosol] + H+ [cytosol] + Phosphate [cytosol] | several | 3.6.3.17 | araG [b1900] and araF [b1901] and araH [b4460] | -
L-arabinose transport via proton symport (periplasm) | L-Arabinose [periplasm] + H+ [periplasm] <=> L-Arabinose [cytosol] + H+ [cytosol] | several | - | araE [b2841] | -
Arginine/agmatine antiport (periplasm) | Agmatine [cytosol] + L-Arginine [periplasm] <=> L-Arginine [cytosol] + Agmatine [periplasm] | several | - | adiC [b4115] | -
Fructose-6-phosphate transport via phosphate antiport (periplasm) | 2 Phosphate [cytosol] + D-Fructose 6-phosphate [periplasm] => D-Fructose 6-phosphate [cytosol] + 2 Phosphate [periplasm] | several | - | uhpT [b3666] | -
Fructoselysine transport via proton symport (periplasm) | H+ [periplasm] + Fructoselysine [periplasm] => Fructoselysine [cytosol] + H+ [cytosol] | several | - | frlA [b3370] | -
D-fructose transport via PEP:Pyr PTS (periplasm) | Phosphoenolpyruvate [cytosol] + D-Fructose [periplasm] => D-Fructose 1-phosphate [cytosol] + Pyruvate [cytosol] | several | - | fruA [b2167] and fruB [b2169] and ptsH [b2415] and ptsI [b2416] | -
L-fucose transport via proton symport (periplasm) | H+ [periplasm] + L-Fucose [periplasm] <=> L-Fucose [cytosol] + H+ [cytosol] | several | - | fucP [b2801] | -
Fumarate transport via proton symport (3 H) (periplasm) | 3 H+ [periplasm] + Fumarate [periplasm] => Fumarate [cytosol] + 3 H+ [cytosol] | several | - | dcuC [b0621] or dcuB [b4123] or dcuA [b4138] | -
Glucose-6-phosphate transport via phosphate antiport (periplasm) | 2 Phosphate [cytosol] + D-Glucose 6-phosphate [periplasm] => D-Glucose 6-phosphate [cytosol] + 2 Phosphate [periplasm] | several | - | uhpT [b3666] | -
D-gluconate transport via proton symport, reversible (periplasm) | D-Gluconate [periplasm] + H+ [periplasm] <=> D-Gluconate [cytosol] + H+ [cytosol] | several | - | gntT [b3415] or idnT [b4265] or gntP [b4321] or gntU [b4476] | -
L-galactonate transport via proton symport (periplasm) | L-Galactonate [periplasm] + H+ [periplasm] => L-Galactonate [cytosol] + H+ [cytosol] | several | - | lgoT [b4356] | -
D-galactonate transport via proton symport (periplasm) | D-Galactonate [periplasm] + H+ [periplasm] => D-Galactonate [cytosol] + H+ [cytosol] | several | - | dgoT [b3691] | -
D-galactarte transport via proton symport, reversible (periplasm) | D-Galactarate [periplasm] + H+ [periplasm] <=> D-Galactarate [cytosol] + H+ [cytosol] | several | - | gudP [b2789] or garP [b3127] | -
D-glucarate transport via proton symport, reversible (periplasm) | D-Glucarate [periplasm] + H+ [periplasm] <=> D-Glucarate [cytosol] + H+ [cytosol] | several | - | gudP [b2789] or garP [b3127] | -
D-glucuronate transport via proton symport, reversible (periplasm) | D-Glucuronate [periplasm] + H+ [periplasm] <=> D-Glucuronate [cytosol] + H+ [cytosol] | several | - | exuT [b3093] or kdgT [b3909] | -
D-galacturonate transport via proton symport, reversible (periplasm) | D-Galacturonate [periplasm] + H+ [periplasm] <=> D-Galacturonate [cytosol] + H+ [cytosol] | several | - | exuT [b3093] | -
D-galactose transport via ABC system (periplasm) | ATP C10H12N5O13P3 [cytosol] + H2O [cytosol] + D-Galactose [periplasm] => ADP C10H12N5O10P2 [cytosol] + D-Galactose [cytosol] + H+ [cytosol] + Phosphate [cytosol] | several | 3.6.3.17 | (mglC [b2148] and mglA [b2149] and mglB [b2150]) or (ytfQ [b4227] and ytfT [b4230] and yjfF [b4231] and ytfR [b4485]) | -
D-Glucosamine 6-phosphate transport via phosphate antiport (periplasm) | 2 Phosphate [cytosol] + D-Glucosamine 6-phosphate [periplasm] => D-Glucosamine 6-phosphate [cytosol] + 2 Phosphate [periplasm] | several | - | uhpT [b3666] | -
Glyceraldehyde facilitated diffusion (periplasm) | D-Glyceraldehyde [periplasm] <=> D-Glyceraldehyde [cytosol] | several | - | glpF [b3927] | -
Glycine betaine transport via proton symport (periplasm) | Glycine betaine [periplasm] + H+ [periplasm] => Glycine betaine [cytosol] + H+ [cytosol] | several | - | yeaV [b1801] or proP [b4111] | -
Glycerol-3-phosphate : phosphate antiporter (periplasm) | Phosphate [cytosol] + Glycerol 3-phosphate [periplasm] => Glycerol 3-phosphate [cytosol] + Phosphate [periplasm] | several | - | glpT [b2240] | -
D-glycerate transport via proton symport, reversible (periplasm) | (R)-Glycerate [periplasm] + H+ [periplasm] <=> (R)-Glycerate [cytosol] + H+ [cytosol] | several | - | gudP [b2789] or garP [b3127] | -
H2O transport via diffusion (periplasm) | H2O [periplasm] <=> H2O [cytosol] | several | - | aqpZ [b0875] (can also be spontaneous) | -
Glycolate transport via proton symport, reversible (periplasm) | Glycolate C2H3O3 [periplasm] + H+ [periplasm] <=> Glycolate C2H3O3 [cytosol] + H+ [cytosol] | several | - | glcA [b2975] or lldP [b3603] | -
Glycolate transport via sodium symport (periplasm) | Glycolate C2H3O3 [periplasm] + Sodium [periplasm] => Glycolate C2H3O3 [cytosol] + Sodium [cytosol] | several | - | actP [b4067] | -
Glycerol transport via channel (periplasm) | Glycerol [cytosol] <=> Glycerol [periplasm] | several | - | glpF [b3927] (can also be spontaneous) | -
Glycine transport in via proton symport (periplasm) | Glycine [periplasm] + H+ [periplasm] => Glycine [cytosol] + H+ [cytosol] | several | - | yeaV [b1801] or cycA [b4208] | -
3-hydroxycinnamic acid transport via proton symport, reversible (periplasm) | 3-hydroxycinnamic acid [periplasm] + H+ [periplasm] <=> 3-hydroxycinnamic acid [cytosol] + H+ [cytosol] | several | - | mhpT [b0353] | -
Glycine transport in via sodium symport (periplasm) | Glycine [periplasm] + Sodium [periplasm] => Glycine [cytosol] + Sodium [cytosol] | several | - | yaaJ [b0007] | -
Hexanoate transport via proton symport, reversible (periplasm) | H+ [periplasm] + Hexanoate (n-C6:0) [periplasm] <=> H+ [cytosol] + Hexanoate (n-C6:0) [cytosol] | several | - | atoE [b2223] | -
3-(3-hydroxyphenyl)propionate transport via proton symport, reversible (periplasm) | 3-(3-hydroxy-phenyl)propionate [periplasm] + H+ [periplasm] <=> 3-(3-hydroxy-phenyl)propionate [cytosol] + H+ [cytosol] | several | - | mhpT [b0353] | -
L-lactate reversible transport via proton symport (periplasm) | H+ [periplasm] + L-Lactate [periplasm] <=> H+ [cytosol] + L-Lactate [cytosol] | several | - | glcA [b2975] or lldP [b3603] | -
L-alanyl-D-glutamate transport in via proton symport (periplasm) | L-alanine-D-glutamate [periplasm] + H+ [periplasm] => L-alanine-D-glutamate [cytosol] + H+ [cytosol] | several | - | dtpD [b0709] or dtpA [b1634] or dtpB [b3496] or dtpC [b4130] | -
L-alanyl-L-glutamate transport in via proton symport (periplasm) | L-alanine-L-glutamate [periplasm] + H+ [periplasm] => L-alanine-L-glutamate [cytosol] + H+ [cytosol] | several | - | dtpD [b0709] or dtpA [b1634] or dtpB [b3496] or dtpC [b4130] | -
L-isoleucine reversible transport via proton symport (periplasm) | H+ [periplasm] + L-Isoleucine [periplasm] <=> H+ [cytosol] + L-Isoleucine [cytosol] | several | - | brnQ [b0401] | -
Na+/myo-inositol symporter (periplasm) | Sodium [periplasm] + Myo-Inositol [periplasm] => Sodium [cytosol] + Myo-Inositol [cytosol] | several | - | yidK [b3679] | -
Inosine transport in via proton symport (periplasm) | H+ [periplasm] + Inosine [periplasm] <=> H+ [cytosol] + Inosine [cytosol] | several | - | xapB [b2406] | -
L-leucine reversible transport via proton symport (periplasm) | H+ [periplasm] + L-Leucine [periplasm] <=> L-Leucine [cytosol] + H+ [cytosol] | several | - | brnQ [b0401] | -
Melibiose transport in via symport (periplasm) | H+ [periplasm] + Melibiose C12H22O11 [periplasm] => H+ [cytosol] + Melibiose C12H22O11 [cytosol] | several | - | melB [b4120] | -
Maltohexaose transport via ABC system (periplasm) | ATP C10H12N5O13P3 [cytosol] + H2O [cytosol] + Maltohexaose [periplasm] => ADP C10H12N5O10P2 [cytosol] + H+ [cytosol] + Maltohexaose [cytosol] + Phosphate [cytosol] | several | - | malG [b4032] and malF [b4033] and malE [b4034] and malK [b4035] | -
Maltopentaose transport via ABC system (periplasm) | ATP C10H12N5O13P3 [cytosol] + H2O [cytosol] + Maltopentaose [periplasm] => ADP C10H12N5O10P2 [cytosol] + H+ [cytosol] + Maltopentaose [cytosol] + Phosphate [cytosol] | several | - | malG [b4032] and malF [b4033] and malE [b4034] and malK [b4035] | -
Methanol reversible transport via diffusion (periplasm) | Methanol [periplasm] <=> Methanol [cytosol] | several | - | none (spontaneous) | -
Maltotriose transport via ABC system (periplasm) | ATP C10H12N5O13P3 [cytosol] + H2O [cytosol] + Maltotriose C18H32O16 [periplasm] => ADP C10H12N5O10P2 [cytosol] + H+ [cytosol] + Maltotriose C18H32O16 [cytosol] + Phosphate [cytosol] | several | 3.6.3 | malG [b4032] and malF [b4033] and malE [b4034] and malK [b4035] | -
Maltotetraose transport via ABC system (periplasm) | ATP C10H12N5O13P3 [cytosol] + H2O [cytosol] + Maltotetraose [periplasm] => ADP C10H12N5O10P2 [cytosol] + H+ [cytosol] + Maltotetraose [cytosol] + Phosphate [cytosol] | several | 3.6.3 | malG [b4032] and malF [b4033] and malE [b4034] and malK [b4035] | -
Maltose transport via ABC system (periplasm) | ATP C10H12N5O13P3 [cytosol] + H2O [cytosol] + Maltose C12H22O11 [periplasm] => ADP C10H12N5O10P2 [cytosol] + Maltose C12H22O11 [cytosol] + H+ [cytosol] + Phosphate [cytosol] | several | 3.6.3.19 | malG [b4032] and malF [b4033] and malE [b4034] and malK [b4035] | -
Malate transport via proton symport (3 H) (periplasm) | 3 H+ [periplasm] + L-Malate [periplasm] => L-Malate [cytosol] + 3 H+ [cytosol] | several | - | dcuB [b4123] or dcuA [b4138] | -
Mannose-6-phosphate transport via phosphate antiport (periplasm) | 2 Phosphate [cytosol] + D-Mannose 6-phosphate [periplasm] => D-Mannose 6-phosphate [cytosol] + 2 Phosphate [periplasm] | several | - | uhpT [b3666] | -
Phosphatidylglycerol transport via ABC system (n-C16:0, periplasm) | ATP C10H12N5O13P3 [cytosol] + H2O [cytosol] + Phosphatidylglycerol (dihexadecanoyl, n-C16:0) [cytosol] => ADP C10H12N5O10P2 [cytosol] + H+ [cytosol] + Phosphate [cytosol] + Phosphatidylglycerol (dihexadecanoyl, n-C16:0) [periplasm] | several | - | msbA [b0914] | -
Phosphatidylglycerol transport via ABC system (n-C16:1, periplasm) | ATP C10H12N5O13P3 [cytosol] + H2O [cytosol] + Phosphatidylglycerol (dihexadec-9-enoyl, n-C16:1) [cytosol] => ADP C10H12N5O10P2 [cytosol] + H+ [cytosol] + Phosphate [cytosol] + Phosphatidylglycerol (dihexadec-9-enoyl, n-C16:1) [periplasm] | several | - | msbA [b0914] | -
Phosphatidylethanolamine transport via ABC system (n-C16:0, periplasm) | ATP C10H12N5O13P3 [cytosol] + H2O [cytosol] + Phosphatidylethanolamine (dihexadecanoyl, n-C16:0) [cytosol] => ADP C10H12N5O10P2 [cytosol] + H+ [cytosol] + Phosphate [cytosol] + Phosphatidylethanolamine (dihexadecanoyl, n-C16:0) [periplasm] | several | - | msbA [b0914] | -
Phosphatidylethanolamine transport via ABC system (n-C16:1, periplasm) | ATP C10H12N5O13P3 [cytosol] + H2O [cytosol] + Phosphatidylethanolamine (dihexadec-9enoyl, n-C16:1) [cytosol] => ADP C10H12N5O10P2 [cytosol] + H+ [cytosol] + Phosphate [cytosol] + Phosphatidylethanolamine (dihexadec-9enoyl, n-C16:1) [periplasm] | several | - | msbA [b0914] | -
Phosphatidylglycerol transport via ABC system (n-C18:1, periplasm) | ATP C10H12N5O13P3 [cytosol] + H2O [cytosol] + Phosphatidylglycerol (dioctadec-11-enoyl, n-C18:1) [cytosol] => ADP C10H12N5O10P2 [cytosol] + H+ [cytosol] + Phosphate [cytosol] + Phosphatidylglycerol (dioctadec-11-enoyl, n-C18:1) [periplasm] | several | - | msbA [b0914] | -
Phosphatidylethanolamine transport via ABC system (n-C18:1, periplasm) | ATP C10H12N5O13P3 [cytosol] + H2O [cytosol] + Phosphatidylethanolamine (dioctadec-11-enoyl, n-C18:1) [cytosol] => ADP C10H12N5O10P2 [cytosol] + H+ [cytosol] + Phosphate [cytosol] + Phosphatidylethanolamine (dioctadec-11-enoyl, n-C18:1) [periplasm] | several | - | msbA [b0914] | -
Protoheme transport via ABC system (periplasm) | ATP C10H12N5O13P3 [cytosol] + H2O [cytosol] + Protoheme C34H30FeN4O4 [cytosol] => ADP C10H12N5O10P2 [cytosol] + H+ [cytosol] + Phosphate [cytosol] + Protoheme C34H30FeN4O4 [periplasm] | several | 3.6.3.41 | ccmE [b2197] and ccmD [b2198] and ccmC [b2199] and ccmB [b2200] and ccmA [b2201] | -
L-phenylalanine reversible transport via proton symport (periplasm) | H+ [periplasm] + L-Phenylalanine [periplasm] <=> H+ [cytosol] + L-Phenylalanine [cytosol] | several | - | aroP [b0112] or pheP [b0576] or yddG [b1473] | -
L-Prolinylglycine (Pro-Gly) transport via ABC system (periplasm) | ATP C10H12N5O13P3 [cytosol] + H2O [cytosol] + L-Prolinylglycine [periplasm] => ADP C10H12N5O10P2 [cytosol] + H+ [cytosol] + Phosphate [cytosol] + L-Prolinylglycine [cytosol] | several | - | dppF [b3540] and dppD [b3541] and dppC [b3542] and dppB [b3543] and dppA [b3544] | -
Psicoselysine transport via proton symport (periplasm) | H+ [periplasm] + Psicoselysine [periplasm] => H+ [cytosol] + Psicoselysine [cytosol] | several | - | frlA [b3370] | -
Putrescine/ornithine antiporter (periplasm) | Ornithine [cytosol] + Putrescine [periplasm] <=> Putrescine [cytosol] + Ornithine [periplasm] | several | - | potE [b0692] | -
L-serine reversible transport via proton symport (periplasm) | H+ [periplasm] + L-Serine [periplasm] <=> H+ [cytosol] + L-Serine [cytosol] | several | - | sdaC [b2796] or tdcC [b3116] | -
L-serine via sodium symport (periplasm) | Sodium [periplasm] + L-Serine [periplasm] => Sodium [cytosol] + L-Serine [cytosol] | several | - | sstT [b3089] | -
Putrescine transport via ABC system (periplasm) | ATP C10H12N5O13P3 [cytosol] + H2O [cytosol] + Putrescine [periplasm] => ADP C10H12N5O10P2 [cytosol] + H+ [cytosol] + Phosphate [cytosol] + Putrescine [cytosol] | several | 3.6.3.31 | (potF [b0854] and potG [b0855] and potH [b0856] and potI [b0857]) or (potD [b1123] and potC [b1124] and potB [b1125] and potA [b1126]) or (ydcS [b1440] and ydcT [b1441] and ydcU [b1442] and ydcV [b1443]) | -
Putrescine transport in via proton symport | H+ [periplasm] + Putrescine [periplasm] => H+ [cytosol] + Putrescine [cytosol] | several | - | potE [b0692] or puuP [b1296] | -
Shikimate transport in via proton symport (periplasm) | H+ [periplasm] + Shikimate [periplasm] => H+ [cytosol] + Shikimate [cytosol] | several | - | shiA [b1981] | -
Spermidine transport via ABC system (periplasm) | ATP C10H12N5O13P3 [cytosol] + H2O [cytosol] + Spermidine [periplasm] => ADP C10H12N5O10P2 [cytosol] + H+ [cytosol] + Phosphate [cytosol] + Spermidine [cytosol] | several | 3.6.3.31 | (potD [b1123] and potC [b1124] and potB [b1125] and potA [b1126]) or (ydcS [b1440] and ydcT [b1441] and ydcU [b1442] and ydcV [b1443]) | -
L-threonine reversible transport via proton symport (periplasm) | H+ [periplasm] + L-Threonine [periplasm] <=> H+ [cytosol] + L-Threonine [cytosol] | several | - | tdcC [b3116] | -
L-threonine  via sodium symport (periplasm) | Sodium [periplasm] + L-Threonine [periplasm] => Sodium [cytosol] + L-Threonine [cytosol] | several | - | sstT [b3089] | -
D-tartrate transport via proton symport (3 H) (periplasm) | 3 H+ [periplasm] + D-tartrate [periplasm] => 3 H+ [cytosol] + D-tartrate [cytosol] | several | - | dcuB [b4123] | -
Thymidine transport in via proton symport (periplasm) | H+ [periplasm] + Thymidine C10H14N2O5 [periplasm] <=> H+ [cytosol] + Thymidine C10H14N2O5 [cytosol] | several | - | xapB [b2406] | -
L-tryptophan reversible transport via proton symport (periplasm) | H+ [periplasm] + L-Tryptophan [periplasm] <=> H+ [cytosol] + L-Tryptophan [cytosol] | several | - | aroP [b0112] or yddG [b1473] or mtr [b3161] or tnaB [b3709] | -
L-tyrosine reversible transport via proton symport (periplasm) | H+ [periplasm] + L-Tyrosine [periplasm] <=> H+ [cytosol] + L-Tyrosine [cytosol] | several | - | aroP [b0112] or pheP [b0576] or yddG [b1473] or tyrP [b1907] | -
Uridine transport in via proton symport (periplasm) | H+ [periplasm] + Uridine [periplasm] <=> H+ [cytosol] + Uridine [cytosol] | several | - | xapB [b2406] | -
L-valine reversible transport via proton symport (periplasm) | H+ [periplasm] + L-Valine [periplasm] <=> H+ [cytosol] + L-Valine [cytosol] | several | - | brnQ [b0401] or (ygaZ [b2682] and ygaH [b2683]) | -
Xanthine transport in via proton symport (periplasm) | H+ [periplasm] + Xanthine [periplasm] => H+ [cytosol] + Xanthine [cytosol] | several | - | xanQ [b2882] or xanP [b3654] | -
Xanthosine transport via proton symport (periplasm) | H+ [periplasm] + Xanthosine [periplasm] <=> H+ [cytosol] + Xanthosine [cytosol] | several | - | xapB [b2406] | -
D-ribose transport via ABC system (periplasm) | ATP C10H12N5O13P3 [cytosol] + H2O [cytosol] + D-Ribose [periplasm] => ADP C10H12N5O10P2 [cytosol] + H+ [cytosol] + Phosphate [cytosol] + D-Ribose [cytosol] | several | 3.6.3.17 | (alsC [b4086] and alsA [b4087] and alsB [b4088]) or (rbsD [b3748] and rbsA [b3749] and rbsC [b3750] and rbsB [b3751]) or (ytfQ [b4227] and ytfT [b4230] and yjfF [b4231] and ytfR [b4485]) | -
L-xylulose transport in via proton symport (periplasm) | H+ [periplasm] + L-Xylulose [periplasm] => H+ [cytosol] + L-Xylulose [cytosol] | several | - | yiaM [b3577] and yiaN [b3578] and yiaO [b3579] | -
D-xylose transport via ABC system (periplasm) | ATP C10H12N5O13P3 [cytosol] + H2O [cytosol] + D-Xylose [periplasm] => ADP C10H12N5O10P2 [cytosol] + H+ [cytosol] + Phosphate [cytosol] + D-Xylose [cytosol] | several | - | xylF [b3566] and xylG [b3567] and xylH [b3568] | -
D-xylose transport in via proton symport (periplasm) | H+ [periplasm] + D-Xylose [periplasm] => H+ [cytosol] + D-Xylose [cytosol] | several | - | xylE [b4031] | -
Uracil transport in via proton symport (periplasm) | H+ [periplasm] + Uracil [periplasm] <=> H+ [cytosol] + Uracil [cytosol] | several | - | rutG [b1006] | -
Urea transport via facilitate diffusion (periplasm) | Urea CH4N2O [periplasm] <=> Urea CH4N2O [cytosol] | several | - | glpF [b3927] | -
4-aminobutyrate transport in via proton symport (periplasm) | 4-Aminobutanoate [periplasm] + H+ [periplasm] => 4-Aminobutanoate [cytosol] + H+ [cytosol] | several | - | gabP [b2663] | -
4-aminobutyrate/glutamate antiport (periplasm) | 4-Aminobutanoate [cytosol] + L-Glutamate [periplasm] <=> L-Glutamate [cytosol] + 4-Aminobutanoate [periplasm] | several | - | gadC [b1492] | -
Citrate transport via succinate antiport (periplasm) | Succinate [cytosol] + Citrate [periplasm] => Citrate [cytosol] + Succinate [periplasm] | several | - | citT [b0612] | -
Succintate transport via proton symport (3 H) (periplasm) | 3 H+ [periplasm] + Succinate [periplasm] => 3 H+ [cytosol] + Succinate [cytosol] | several | - | dcuB [b4123] or dcuA [b4138] | -
Succinate:aspartate antiporter (periplasm) | Succinate [cytosol] + L-Aspartate [periplasm] => L-Aspartate [cytosol] + Succinate [periplasm] | several | - | dcuC [b0621] or dcuB [b4123] or dcuA [b4138] | - Closed in the default model.
Succinate:fumarate antiporter (periplasm) | Succinate [cytosol] + Fumarate [periplasm] => Fumarate [cytosol] + Succinate [periplasm] | several | - | dcuC [b0621] or dcuB [b4123] or dcuA [b4138] | - Closed in the default model.
Succinate:malate antiporter (periplasm) | Succinate [cytosol] + L-Malate [periplasm] => L-Malate [cytosol] + Succinate [periplasm] | several | - | dcuC [b0621] or dcuB [b4123] or dcuA [b4138] | - Closed in the default model.
Succinate:D-tartrate antiporter (periplasm) | Succinate [cytosol] + D-tartrate [periplasm] => D-tartrate [cytosol] + Succinate [periplasm] | several | - | dcuB [b4123] | - Closed in the default model.
Formate transport via proton symport (uptake only, periplasm) | H+ [periplasm] + Formate [periplasm] => Formate [cytosol] + H+ [cytosol] | several | - | focA [b0904] or focB [b2492] | -
Formate transport via diffusion (cytoplasm to periplasm) | Formate [cytosol] => Formate [periplasm] | several | - | focA [b0904] or focB [b2492] | -
Lactose transport via proton aniport (periplasm) | Lactose C12H22O11 [cytosol] + H+ [periplasm] => H+ [cytosol] + Lactose C12H22O11 [periplasm] | several | - | setA [b0070] or ydeA [b1528] or setB [b2170] | -
Lactose transport via proton symport (periplasm) | H+ [periplasm] + Lactose C12H22O11 [periplasm] <=> Lactose C12H22O11 [cytosol] + H+ [cytosol] | several | - | lacY [b0343] | -

Subsystem: Transport, Inner Membrane